AGORA2 Vibrio parahaemolyticus RIMD 2210633: Cell wall biosynthesis
Organism: Vibrio parahaemolyticus RIMD 2210633
25 reactions and 20 genes.

1. R07384 (CDPEAS)
   CMP + 2 H+ + Plasmenylethanolamine <-> 1-Alkenyl-2-acylglycerol + CDP-ethanolamine(1-)  (cytosol)
   Genes: g.421.peg.3130

2. Ethanolamine ammonia-lyase (ETHAAL), EC 4.3.1.7
   Ethanolamine -> Acetaldehyde + Ammonium  (cytosol)
   Genes: g.421.peg.4

3. Ethanolamine phosphorylase (ETHAP), EC 4.99.1.-
   Ethanolamine + phosphate -> (2-Aminoethyl)phosphonate + Hydrogen peroxide  (cytosol)
   Genes: g.421.peg.204

4. glucosamine-1-phosphate N-acetyltransferase (G1PACT), EC 2.3.1.157
   Acetyl-CoA + D-Glucosamine 1-phosphate -> N-Acetyl-D-glucosamine 1-phosphate + CoA + H+  (cytosol)
   Genes: 223926.6.2953_5_4.peg

5. glutamine synthetase (uaaAgld) (GLNSP1), EC 6.3.1.2
   ATP + Ammonium + Undecaprenyl-diphospho-N-acetylmuramoyl-(N-acetylglucosamine)-L-alanyl-D-glutamyl-L-lysyl-D-alanyl-D-alanine -> ADP + H+ + phosphate + Undecaprenyl-diphospho-N-acetylmuramoyl-(N-acetylglucosamine)-L-alanyl-D-glutaminyl-L-lysyl-D-alanyl-D-alanine  (cytosol)
   Genes: g.421.peg.861

6. Hexadecanoyl(palmitoyl)-glycerol-3-phosphate O-acyltransferase (HDG3PACT)
   Glycerol 3-phosphate + fa6coa,Iso-C16:0 CoA Isohexadecanoyl-CoA <-> 1-hexadecanoyl-sn-glycerol 3-phosphate + CoA  (cytosol)
   Genes: g.421.peg.2837 or (g.421.peg.1996 and g.421.peg.3299)

7. phosphoglucosamine mutase (PGAMT), EC 5.4.2.10
   D-Glucosamine 1-phosphate <-> D-Glucosamine 6-phosphate  (cytosol)
   Genes: 223926.6.2361_3.peg

8. Stearoyl-glycerol-3-phosphate O-acyltransferase (SGAT)
   Glycerol 3-phosphate + Stearoyl-CoA (n-C18:0CoA) -> 1-octadecanoyl-sn-glycerol 3-phosphate + CoA  (cytosol)
   Genes: g.421.peg.2837 or (g.421.peg.3299 and g.421.peg.1996)

9. Tetradecanoyl-CoA(myristoyl)-glycerol-3-phosphate O-acyltransferase (TDG3PACT)
   Glycerol 3-phosphate + Tetradecanoyl-CoA (n-C14:0CoA) <-> 1-tetradecanoyl-sn-glycerol 3-phosphate + CoA  (cytosol)
   Genes: g.421.peg.2837 or (g.421.peg.1996 and g.421.peg.3299)

10. DTDP-4-Dehydrorhamnose 3, 5-Epimerase (TDPDRE), EC 5.1.3.13
   dTDP-4-dehydro-6-deoxy-alpha-D-glucose(2-) -> dTDP-4-dehydro-6-deoxy-L-mannose(2-)  (cytosol)
   Genes: g.421.peg.1471

11. UDP-N-acetylenolpyruvoylglucosamine reductase (UAPGR), EC 1.1.1.158
   H+ + NADPH + UDP-N-acetyl-3-O-(1-carboxyvinyl)-D-glucosamine -> NADP+ + UDP-N-acetylmuramate  (cytosol)
   Genes: g.421.peg.2210

12. UDP-N-acetylmuramoyl-L-alanine synthetase (UAMAS), EC 6.3.2.8
   L-alanine + ATP + UDP-N-acetylmuramate -> ADP + H+ + phosphate + UDP-N-acetylmuramoyl-L-alanine  (cytosol)
   Genes: g.421.peg.3595

13. UDP-N-acetylmuramoyl-L-alanyl-D-glutamate synthetase (UAMAGS), EC 6.3.2.9
   ATP + D-Glutamate + UDP-N-acetylmuramoyl-L-alanine -> ADP + H+ + phosphate + UDP-N-acetylmuramoyl-L-alanyl-D-glutamate  (cytosol)
   Genes: g.421.peg.3525

14. UDP-N-acetylmuramoyl-L-alanyl-D-glutamyl-meso-2,6-diaminopimelate synthetase (UAAGDS), EC 6.3.2.13
   meso-2,6-Diaminoheptanedioate + ATP + UDP-N-acetylmuramoyl-L-alanyl-D-glutamate -> ADP + H+ + phosphate + UDP-N-acetylmuramoyl-L-alanyl-D-gamma-glutamyl-meso-2,6-diaminopimelate  (cytosol)
   Genes: g.421.peg.3786

15. UDP-N-acetylmuramoyl-L-alanyl-D-glutamyl-meso-2,6-diaminopimeloyl-D-alanyl-D-alanine synthetase (UGMDDS), EC 6.3.2.15
   D-Alanyl-D-alanine + ATP + UDP-N-acetylmuramoyl-L-alanyl-D-gamma-glutamyl-meso-2,6-diaminopimelate -> ADP + H+ + phosphate + UDP-N-acetylmuramoyl-L-alanyl-D-glutamyl-meso-2,6-diaminopimeloyl-D-alanyl-D-alanine  (cytosol)

16. phospho-N-acetylmuramoyl-pentapeptide-transferase (meso-2,6-diaminopimelate) (PAPPT3), EC 2.7.8.13
   Undecaprenyl phosphate + UDP-N-acetylmuramoyl-L-alanyl-D-glutamyl-meso-2,6-diaminopimeloyl-D-alanyl-D-alanine -> Undecaprenyl-diphospho-N-acetylmuramoyl-L-alanyl-D-glutamyl-meso-2,6-diaminopimeloyl-D-alanyl-D-alanine + UMP  (cytosol)
   Genes: g.421.peg.3130

17. UDP-N-acetylglucosamine-N-acetylmuramyl-(pentapeptide)pyrophosphoryl-undecaprenol N-acetylglucosamine transferase (UAGPT3), EC 2.4.1.227
   UDP-N-acetyl-alpha-D-glucosamine(2-) + Undecaprenyl-diphospho-N-acetylmuramoyl-L-alanyl-D-glutamyl-meso-2,6-diaminopimeloyl-D-alanyl-D-alanine -> H+ + Undecaprenyl-diphospho-N-acetylmuramoyl-(N-acetylglucosamine)-L-ala-D-glu-meso-2,6-diaminopimeloyl-D-ala-D-ala + UDP  (cytosol)
   Genes: g.421.peg.3995

18. glutamine synthetase (uaagmda) (GLNSP3), EC 6.3.1.2
   ATP + Ammonium + Undecaprenyl-diphospho-N-acetylmuramoyl-(N-acetylglucosamine)-L-ala-D-glu-meso-2,6-diaminopimeloyl-D-ala-D-ala -> ADP + H+ + phosphate + Undecaprenyl-diphospho-N-acetylmuramoyl-(N-acetylglucosamine)-L-alanyl-D-glutaminyl-meso-2,6-diaminopimeloyl-D-alanyl-D-alanine  (cytosol)
   Genes: g.421.peg.861

19. Peptidoglycan subunit synthesis (PEPGLY)
   Peptidoglycan polymer (n-1 subunits) + H+ + Undecaprenyl-diphospho-N-acetylmuramoyl-(N-acetylglucosamine)-L-ala-D-glu-meso-2,6-diaminopimeloyl-D-ala-D-ala -> Peptidoglycan polymer (n subunits) + CO2 + Undecaprenyl diphosphate  (cytosol)
   Genes: g.421.peg.1109 or g.421.peg.1396

20. undecaprenyl-diphosphatase (UDCPDP), EC 3.6.1.27
   H2O + Undecaprenyl diphosphate -> H+ + phosphate + Undecaprenyl phosphate  (cytosol)
   Genes: g.421.peg.3040

21. phospho-N-acetylmuramoyl-pentapeptide-transferase (gamma-glutamate) (PAPPT2), EC 2.7.8.13
   UDP-N-acetylmuramoyl-L-alanyl-gamma-D-glutamyl-L-lysyl-D-alanyl-D-alanine + Undecaprenyl phosphate -> Undecaprenyl-diphospho-N-acetylmuramoyl-L-alanyl-gamma-D-glutamyl-L-lysyl-D-alanyl-D-alanine + UMP  (cytosol)
   Genes: g.421.peg.3130

22. UDP-N-acetylglucosamine-N-acetylmuramyl-(pentapeptide)pyrophosphoryl-undecaprenol N-acetylglucosamine transferase (UAGPT2), EC 2.4.1.227
   Undecaprenyl-diphospho-N-acetylmuramoyl-L-alanyl-gamma-D-glutamyl-L-lysyl-D-alanyl-D-alanine + UDP-N-acetyl-alpha-D-glucosamine(2-) -> H+ + Undecaprenyl-diphospho-N-acetylmuramoyl-(N-acetylglucosamine)-L-alanyl-gamma-D-glutamyl-L-lysyl-D-alanyl-D-alanine + UDP  (cytosol)
   Genes: g.421.peg.3995

23. glutamine synthetase (uaaGgla) (GLNSP2), EC 6.3.1.2
   ATP + Ammonium + Undecaprenyl-diphospho-N-acetylmuramoyl-(N-acetylglucosamine)-L-alanyl-gamma-D-glutamyl-L-lysyl-D-alanyl-D-alanine -> ADP + H+ + phosphate + Undecaprenyl-diphospho-N-acetylmuramoyl-(N-acetylglucosamine)-L-alanyl-D-isoglutaminyl-L-lysyl-D-alanyl-D-alanine  (cytosol)
   Genes: g.421.peg.861

24. Undecaprenyl diphosphate synthase (UDCPDPS), EC 2.5.1.31
   Farnesyl diphosphate + 8 Isopentenyl diphosphate -> 8 Diphosphate + Undecaprenyl diphosphate  (cytosol)
   Genes: g.421.peg.1490

25. URFGTT, EC 2.1.1.-
   2-Octaprenyl-6-methoxy-1,4-benzoquinone + S-Adenosyl-L-methionine -> 2-Octaprenyl-3-methyl-6-methoxy-1,4-benzoquinone + S-Adenosyl-L-homocysteine + H+  (cytosol)
   Genes: 223926.6.90_13.peg